terpenoid backbone biosynthesis in an organism or community that the file does not name
Subsystem of Model Exported from COBRA Toolbox (emilpaulitz/PCM), a genome-scale metabolic model of an organism or community that the file does not name. It holds 20 reactions and 16 genes.

- Nicotinamide adenine dinucleotide phosphate + 2-C-Methyl-D-erythritol_4-phosphate <=> Nicotinamide adenine dinucleotide phosphate - reduced + H+, proton + 1-Deoxy-D-xylulose_5-phosphate in the chloroplast. 1-deoxy-D-xylulose-5-phosphate_isomeroreductase (EC 1.1.1.267), encoded by ATZin9_5G60920.
- 3 Nicotinamide adenine dinucleotide phosphate - reduced + 3 H+, proton + Geranylgeranyl_diphosphate => 3 Nicotinamide adenine dinucleotide phosphate + [PR010401] Phytyl_diphosphate in the chloroplast. geranylgeranyl reductase (EC 1.3.1.83), encoded by ATZin9_1G66330.
- 2 H+, proton + 2 Reduced ferredoxin + [PR0101] 1-Hydroxy-2-methyl-2-butenyl_4-diphosphate => H2O, water + [PR0101] Isopentenyl_diphosphate + 2 Oxidized ferredoxin in the chloroplast. isopentenyl-diphosphate:ferredoxin oxidoreductase (EC 1.17.7.4), encoded by ATZin9_4G41750.
- [PR0101] Isopentenyl_diphosphate <=> Dimethylallyl_diphosphate in the chloroplast. isopentenyl-diphosphate Delta3-Delta2-isomerase (EC 5.3.3.2), encoded by ATZin9_3G11880 or ATZin9_5G24110.
- [PR0101] Isopentenyl_diphosphate + Dimethylallyl_diphosphate => Diphosphate, Pyrophosphate + Geranyl_diphosphate in the chloroplast. dimethylallyltranstransferase_d0 (EC 2.5.1.1), no gene assigned.
- Cytidine triphosphate + H+, proton + 2-C-Methyl-D-erythritol_4-phosphate <=> Diphosphate, Pyrophosphate + 4-Cytidine_5-diphospho-2-C-methyl-D-erythritol in the chloroplast. 2-C-methyl-D-erythritol 4-phosphate cytidylyltransferase (EC 2.7.7.60), encoded by ATZin9_2G12660.
- [PR0101] Isopentenyl_diphosphate + [PR010301] trans_trans-Farnesyl_diphosphate <=> Diphosphate, Pyrophosphate + Geranylgeranyl_diphosphate in the chloroplast. geranylgeranyl pyrophosphate synthetase d0 (EC 2.5.1.29), encoded by At1g17050 or At1g78510 or ATZin9_3G23590 or ATZin9_3G23620 or ATZin9_4G44120 or (ATZin9_4G44120 and ATZin9_4G45740).
- 3 H+, proton + [PR0101] Isopentenyl_diphosphate + Geranylgeranyl_diphosphate => Diphosphate, Pyrophosphate + all-trans-Pentaprenyl diphosphate in the chloroplast. geranylgeranyl-diphosphate:isopentenyl-diphosphate transtransferase (EC 2.5.1.81), no gene assigned. Imported from aragem model, gpr from Uniprot
- 3 H+, proton + 2 [PR0101] Isopentenyl_diphosphate + Geranylgeranyl_diphosphate => 2 Diphosphate, Pyrophosphate + all-trans-Hexaprenyl diphosphate in the chloroplast. geranylgeranyl-diphosphate:isopentenyl-diphosphate transferase (adding 2 isopentenyl units) (EC 2.5.1.82), no gene assigned. Evidence and GPR from Uniprot or BRENDA
- Adenosine 5-triphosphate + 4-Cytidine_5-diphospho-2-C-methyl-D-erythritol => Adenosine 5-diphosphate + H+, proton + 2-Phospho-4-cytidine_5-diphospho-2-C-methyl-D-erythritol in the chloroplast. CDP-ME_kinase (EC 2.7.1.148), encoded by ATZin9_2G27440.
- 2 H+, proton + 2 Reduced ferredoxin + [PR0101] 1-Hydroxy-2-methyl-2-butenyl_4-diphosphate => H2O, water + 2 Oxidized ferredoxin + Dimethylallyl_diphosphate in the chloroplast. dimethylallyl diphosphate:ferredoxin oxidoreductase (EC 1.17.7.4), encoded by ATZin9_4G41750.
- Dimethylallyl_diphosphate => Diphosphate, Pyrophosphate + Isoprene in the chloroplast. dimethylallyl-diphosphate diphosphate-lyase (isoprene-forming) (EC 4.2.3.27), no gene assigned. Evidence and GPR from Uniprot or BRENDA
- Pyruvate + H+, proton + Glyceraldehyde 3-phosphate => CO2, carbon dioxide + 1-Deoxy-D-xylulose_5-phosphate in the chloroplast. 1-deoxy-D-xylulose-5-phosphate_synthase (EC 2.2.1.7), encoded by ATZin9_3G30760 or ATZin9_4G23390.
- H+, proton + 2 Reduced ferredoxin + 2-C-Methyl-D-erythritol 2 4-cyclodiphosphate => H2O, water + 2 Oxidized ferredoxin + [PR0101] 1-Hydroxy-2-methyl-2-butenyl_4-diphosphate in the chloroplast. (E)-4-hydroxy-3-methylbut-2-enyl-diphosphate synthase (EC 1.17.7.1), no gene assigned.
- 3 H+, proton + 7 [PR0101] Isopentenyl_diphosphate + Geranyl_diphosphate => 7 Diphosphate, Pyrophosphate + all-trans-Nonaprenyl diphosphate in the chloroplast. geranyl-diphosphate:isopentenyl-diphosphate transtransferase (adding 7 isopentenyl units) (EC 2.5.1.84), no gene assigned. Imported from aragem model, gpr from Uniprot
- 3 H+, proton + 3 [PR0101] Isopentenyl_diphosphate + [PR010301] trans_trans-Farnesyl_diphosphate => 3 Diphosphate, Pyrophosphate + all-trans-Hexaprenyl diphosphate in the chloroplast. (2E,6E)-farnesyl-diphosphate:isopentenyl-diphosphate farnesyltranstransferase (adding 3 isopentenyl units) (EC 2.5.1.83), no gene assigned. Evidence and GPR from Uniprot or BRENDA
- 3 H+, proton + 4 [PR0101] Isopentenyl_diphosphate + [PR010301] trans_trans-Farnesyl_diphosphate => 4 Diphosphate, Pyrophosphate + all-trans-Heptaprenyl diphosphate in the chloroplast. (2E,6E)-farnesyl-diphosphate:isopentenyl-diphosphate farnesyltranstransferase (adding 4 isopentenyl units) (EC 2.5.1.30), no gene assigned. Evidence and GPR from Uniprot or BRENDA
- 3 H+, proton + 5 [PR0101] Isopentenyl_diphosphate + [PR010301] trans_trans-Farnesyl_diphosphate => 5 Diphosphate, Pyrophosphate + all-trans-Octaprenyl diphosphate in the chloroplast. (2E,6E)-farnesyl-diphosphate:isopentenyl-diphosphate farnesyltranstransferase (adding 5 isopentenyl units) (EC 2.5.1.90), no gene assigned. Evidence and GPR from Uniprot or BRENDA
- 2-Phospho-4-cytidine_5-diphospho-2-C-methyl-D-erythritol => Cytidine 5-monophosphate + 2-C-Methyl-D-erythritol 2 4-cyclodiphosphate in the chloroplast. 2-Phospho-4-(cytidine 5'-diphospho)-2-C-methyl-D-erythritol CMP-lyase (cyclizing) (EC 4.6.1.12), encoded by ATZin9_1G56420.
- [PR0101] Isopentenyl_diphosphate + Geranyl_diphosphate => Diphosphate, Pyrophosphate + [PR010301] trans_trans-Farnesyl_diphosphate in the chloroplast. (2E,6E)-farnesyl diphosphate synthase (EC 2.5.1.10), encoded by ATZin9_3G23590 or ATZin9_3G23620 or (ATZin9_4G44120 and ATZin9_4G45740).

Genes: ATZin9_3G11880, ATZin9_5G24110, ATZin9_1G66330, ATZin9_1G56420, ATZin9_4G41750, ATZin9_3G30760, ATZin9_4G23390, ATZin9_5G60920, ATZin9_2G12660, ATZin9_2G27440, ATZin9_3G23590, ATZin9_3G23620, ATZin9_4G44120, ATZin9_4G45740, At1g17050, At1g78510